AGORA2 Staphylococcus aureus M0102: Naphthalene degradation
Organism: Staphylococcus aureus M0102
3 reactions and 1 gene.

1. salicylate,NADH:oxygen oxidoreductase, EC 1.14.13.1
   4-Hydroxymethylsalicylate + 2 proton + Nicotinamide adenine dinucleotide - reduced + O2 -> 4-Hydroxymethylcatechol + Carbon dioxide + Water + Nicotinamide adenine dinucleotide  (cytosol)
   Genes: SWO_RS14710
   MetaNetX MNXR74932

2. salicylate,NADH:oxygen oxidoreductase, EC 1.14.13.1
   2 proton + m-Cresotic acid + Nicotinamide adenine dinucleotide - reduced + O2 -> 4-Methylcatechol + Carbon dioxide + Water + Nicotinamide adenine dinucleotide  (cytosol)
   Genes: SWO_RS14710
   MetaNetX MNXR60327

3. salicylate,NADH:oxygen oxidoreductase, EC 1.14.13.1
   3-Methylsalicylate + 2 proton + Nicotinamide adenine dinucleotide - reduced + O2 -> 3-Methylcatechol + Carbon dioxide + Water + Nicotinamide adenine dinucleotide  (cytosol)
   Genes: SWO_RS14710
   MetaNetX MNXR60320